One subsystem of Lactobacillus rhamnosus L34 (Tjmoutinho/Lactobacillus), a genome-scale metabolic model of Lacticaseibacillus rhamnosus: 10 reactions and 9 genes.
The model file names no subsystems; reactions are grouped by the subsystem or pathway that their identifiers have in BiGG, VMH, KEGG or MetaCyc, so a group may be only a fragment of its pathway.

- Phosphate + N-Ribosylnicotinamide ⇌ H+ + Nicotinamide + Ribose 1-phosphate in the cytosol. N-Ribosylnicotinamide:orthophosphate ribosyltransferase (EC 2.4.2.1), encoded by 1390384_._3_._peg_._2476.
- H2O + Nicotinamide → NH3 + Niacin in the cytosol. Nicotinamide amidohydrolase (EC 3.5.1.19, 3.5.1.4), encoded by 1390384_._3_._peg_._2027.
- Phosphate + Nicotinate D-ribonucleoside ⇌ H+ + Niacin + Ribose 1-phosphate in the cytosol. Nicotinate D-ribonucleoside:orthophosphate ribosyltransferase (EC 2.4.2.1), encoded by 1390384_._3_._peg_._2476.
- PPi + Nicotinate ribonucleotide ⇌ PRPP + Niacin in the cytosol. Nicotinate D-ribonucleotide:diphosphate phosphoribosyltransferase (EC 2.4.2.11), encoded by 1390384_._3_._peg_._2028 or 1390384_._3_._peg_._27.
- H+ + PRPP + Quinolinate → CO2 + PPi + Nicotinate ribonucleotide in the cytosol. Nicotinate-nucleotide:pyrophosphate phosphoribosyltransferase (carboxylating) (EC 2.4.2.19), encoded by 1390384_._3_._peg_._762.
- ATP + Nicotinate ribonucleotide ⇌ PPi + Deamido-NAD in the cytosol. ATP:nicotinamide-nucleotide adenylyltransferase (EC 2.7.7.1, 2.7.7.18), encoded by 1390384_._3_._peg_._154 or 1390384_._3_._peg_._154.
- ATP + NH3 + Deamido-NAD → NAD + PPi + AMP + 2 H+ in the cytosol. deamido-NAD+:ammonia ligase (AMP-forming) (EC 6.3.1.5, 6.3.5.1), encoded by 1390384_._3_._peg_._29.
- ATP + N-Ribosylnicotinamide ⇌ ADP + H+ + Nicotinamide ribonucleotide in the cytosol. ATP:N-ribosylnicotinamide 5'-phosphotransferase (EC 2.7.1.22), encoded by 1390384_._3_._peg_._277.
- ATP + Nicotinamide ribonucleotide ⇌ NAD + PPi in the cytosol. ATP:nicotinamide-nucleotide adenylyltransferase (EC 2.7.7.1, 2.7.7.18), encoded by 1390384_._3_._peg_._154.
- ATP + NAD ⇌ NADP + ADP + H+ in the cytosol. ATP:NAD+ 2'-phosphotransferase (EC 2.7.1.23), encoded by 1390384_._3_._peg_._979.

Genes: 1390384_._3_._peg_._762, 1390384_._3_._peg_._2027, 1390384_._3_._peg_._154, 1390384_._3_._peg_._2476, 1390384_._3_._peg_._2028, 1390384_._3_._peg_._27, 1390384_._3_._peg_._277, 1390384_._3_._peg_._979, 1390384_._3_._peg_._29

Subsystem: Nicotinate and nicotinamide metabolism